Lactobacillus plantarum strain RI-189 (Tjmoutinho/Lactobacillus): Pentose and glucuronate interconversions
Organism: Lactiplantibacillus plantarum
8 reactions and 10 genes.
The model file names no subsystems; reactions are grouped by the subsystem or pathway that their identifiers have in BiGG, VMH, KEGG or MetaCyc, so a group may be only a fragment of its pathway.

1. Xylitol:NAD+ 2-oxidoreductase (D-xylulose-forming), EC 1.1.1.9
   NAD + Xylitol <=> NADH + H+ + D-Lyxulose  (cytosol)
   Genes: 1590_._362_._peg_._2439

2. D-xylose aldose-ketose-isomerase, EC 5.3.1.5
   Xylose <=> D-Lyxulose  (cytosol)
   Genes: 1590_._362_._peg_._2599

3. ATP:D-ribulose 5-phosphotransferase, EC 2.7.1.16, 2.7.1.47
   ATP + D-Ribulose <=> ADP + H+ + D-Ribulose5-phosphate  (cytosol)
   Genes: 1590_._362_._peg_._402

4. UTP:alpha-D-glucose-1-phosphate uridylyltransferase, EC 2.7.7.9
   UTP + Glucose-1-phosphate <=> PPi + UDP-glucose  (cytosol)
   Genes: 1590_._362_._peg_._2501

5. L-ribulose-5-phosphate 3-epimerase, EC 5.-.-.-, 5.1.3.1, 5.1.3.22
   L-ribulose-5-phosphate <=> L-Xylulose 5-phosphate  (cytosol)
   Genes: 1590_._362_._peg_._1369

6. L-Arabitol:NADP+ 1-oxidoreductase, EC 1.1.1.21
   NADP + L-Lyxitol <=> NADPH + H+ + L-Arabinose  (cytosol)
   Genes: 1590_._362_._peg_._2058 or 1590_._362_._peg_._380

7. L-Arabinose aldose-ketose-isomerase, EC 5.3.1.4
   L-Arabinose <=> L-Ribulose  (cytosol)
   Genes: 1590_._362_._peg_._2684

8. L-xylulose 1-phosphate glycolaldehyde-lyase (glycerone-phosphate-forming), EC 4.1.2.19
   L-Xylulose 1-phosphate <=> Glycerone-phosphate + Glycolaldehyde  (cytosol)
   Genes: 1590_._362_._peg_._1306 or 1590_._362_._peg_._710